5-aminoimidazole ribonucleotide biosynthesis I in an organism or community that the file does not name
Subsystem of DL (cumbof/muODE), a genome-scale metabolic model of an organism or community that the file does not name. It holds 5 reactions and 4 genes.

- H2O + L-Glutamine + PRPP => PPi + H+ + L-Glutamate + 5-Phosphoribosylamine in the cytosol. 5-phosphoribosylamine:diphosphate phospho-alpha-D-ribosyltransferase (glutamate-amidating) (EC 2.4.2.14), encoded by CP102280_1_1186.
- ATP + Glycine + 5-Phosphoribosylamine => Phosphate + H+ + ADP + GAR in the cytosol. 5-Phospho-D-ribosylamine:glycine ligase (ADP-forming) (EC 6.3.4.13), encoded by CP102280_1_1852.
- 10-Formyltetrahydrofolate + GAR <=> H+ + Tetrahydrofolate + N-Formyl-GAR in the cytosol. 10-Formyltetrahydrofolate:5'-phosphoribosylglycinamide formyltransferase (EC 2.1.2.2), encoded by CP102280_1_1853.
- H2O + ATP + L-Glutamine + N-Formyl-GAR => Phosphate + H+ + ADP + L-Glutamate + 5'-Phosphoribosylformylglycinamidine in the cytosol. 5'-Phosphoribosylformylglycinamide:L-glutamine amido-ligase (ADP-forming) (EC 6.3.5.3), no gene assigned.
- ATP + 5'-Phosphoribosylformylglycinamidine => Phosphate + H+ + ADP + AIR in the cytosol. 2-(Formamido)-N1-(5-phosphoribosyl)acetamidine cyclo-ligase (ADP-forming) (EC 6.3.3.1), encoded by CP102280_1_1854.